Phosphate and sulfur in Bacillus subtilis subsp. subtilis str. 168
Subsystem of Mergem of iYO844 translated to bigg (mergem v1.1.0) (felipeg210303/B.-subtilis-FBA), a genome-scale metabolic model of Bacillus subtilis subsp. subtilis str. 168. It holds 3 reactions and 1 gene.
The model file names no subsystems; reactions are grouped by the subsystem or pathway that their identifiers have in BiGG, VMH, KEGG or MetaCyc, so a group may be only a fragment of its pathway.

- Ethanesulfonate + Flavin mononucleotide reduced + O2 → Acetaldehyde + FMN + H2O + H+ + Sulfite in the cytosol. FMN dependent monooxygenase  ethanesulfonate, encoded by ssuD [BSU08860].
- Flavin mononucleotide reduced + Hexanesulfonate + O2 → FMN + H2O + H+ + Hexanal + Sulfite in the cytosol. FMN dependent monooxygenase  hexanesulfonate, encoded by ssuD [BSU08860].
- H2O + Trimetaphosphate → H+ + Inorganic triphosphate in the cytosol. Trimetaphosphate hydrolase, no gene assigned.